OCT_reduced_model_CF_WT_P2_Bio141 (LewisLabUCSD/iCHO3K): FATTY ACID METABOLISM (part 4 of 6)
Organism: an organism or community that the file does not name
1100 reactions and 116 genes.

reaction | equation | compartment | EC | gene rule | PMID
HMR_2535: Very-Long-Chain (3R)-3-Hydroxyacyl Coenzyme A Dehydratase | (3s)-hydroxy-eicosa-cis,cis,cis-11,14,17-trienoyl coenzyme a -> h2o + trans,cis,cis,cis-2,11,14,17-eicosatetraenoyl coenzyme a | cytosol | - | Hacd3 or Higd2a or Hacd1 or Hacd4 or Hacd2 | -
HMR_2537: Very-Long-Chain Enoyl Coenzyme A Reductase | H+ + NADPH + trans,cis,cis,cis-2,11,14,17-eicosatetraenoyl coenzyme a -> NADP+ + 11z,14z,17z-eicosatrienoyl coenzyme a | cytosol | - | Tecr or Tecrl | -
HMR_0381: Long-Chain-Fatty-Acid Coenzyme A Ligase | atp c10h12n5o13p3 + CoA + 11z,14z,17z-eicosatrienoic acid <-> amp c10h12n5o7p + diphosphate + 11z,14z,17z-eicosatrienoyl coenzyme a | cytosol | - | Acsl4 or Acsbg1 or Acsl3 or Acsbg2 or Slc27a2 or Acsl1 or Acsl6 or Acsl5 | -
HMR_0382: Palmitoyl Coenzyme A Hydrolase | h2o + 11z,14z,17z-eicosatrienoyl coenzyme a -> H+ + CoA + 11z,14z,17z-eicosatrienoic acid | cytosol | - | LOC100753222 or LOC100753824 or Acot7 or Baat or LOC100756541 or Them5 or Them4 or LOC100772859 or LOC100773433 or LOC118238884 | -
HMR_2540: Very-Long-Chain 3-Oxoacyl Coenzyme A Synthase | H+ + malonyl coa c24h33n7o19p3s + 11z,14z,17z-eicosatrienoyl coenzyme a -> co2 + CoA + 3-oxo-docosa-13,16,19-all-cis-trienoyl coenzyme a | cytosol | - | Elovl5 or Elovl1 or Elovl4 or Elovl3 or Elovl7 or LOC100763438 or Elovl2 | -
HMR_2541: Very-Long-Chain 3-Oxoacyl Coenzyme A Reductase | H+ + NADPH + 3-oxo-docosa-13,16,19-all-cis-trienoyl coenzyme a -> NADP+ + 3(s)-hydroxy-docosa-13,16,19-all-cis-trienoyl coenzyme a | cytosol | - | Hsd17b12 | -
HMR_2542: Very-Long-Chain (3R)-3-Hydroxyacyl Coenzyme A Dehydratase | 3(s)-hydroxy-docosa-13,16,19-all-cis-trienoyl coenzyme a -> h2o + trans,cis,cis,cis-2,13,16,19-docosatetraenoyl coenzyme a | cytosol | - | Hacd3 or Higd2a or Hacd1 or Hacd4 or Hacd2 | -
HMR_2543: Very-Long-Chain Enoyl Coenzyme A Reductase | H+ + NADPH + trans,cis,cis,cis-2,13,16,19-docosatetraenoyl coenzyme a -> NADP+ + 13z,16z,19z-docosatrienoyl coenzyme a | cytosol | - | Tecr or Tecrl | -
HMR_0385: Long-Chain-Fatty-Acid Coenzyme A Ligase | atp c10h12n5o13p3 + CoA + 13z,16z,19z-docosatrienoic acid <-> amp c10h12n5o7p + diphosphate + 13z,16z,19z-docosatrienoyl coenzyme a | cytosol | - | Acsl4 or Acsbg1 or Acsl3 or Acsbg2 or Slc27a2 or Acsl1 or Acsl6 or Acsl5 | -
HMR_0386: Palmitoyl Coenzyme A Hydrolase | h2o + 13z,16z,19z-docosatrienoyl coenzyme a -> H+ + CoA + 13z,16z,19z-docosatrienoic acid | cytosol | - | LOC100753222 or LOC100753824 or Acot7 or Baat or LOC100756541 or Them5 or Them4 or LOC100772859 or LOC100773433 or LOC118238884 | -
KAS8: b-ketoacyl synthetase (palmitate, n-C16:0) | 20 H+ + 14 NADPH + acetyl-coa + 7 malonyl coa c24h33n7o19p3s -> 6 h2o + 7 co2 + 14 NADP+ + 8 CoA + hexadecanoate (n-c16:0) | cytosol | 2.3.1.41, 2.3.1.85 | Fasn or (Fasn and LOC100763438) or Elovl5 or Elovl2 | -
FACOAL160i: C160 fatty acid activation | atp c10h12n5o13p3 + CoA + hexadecanoate (n-c16:0) -> amp c10h12n5o7p + diphosphate + palmitoyl-coa (n-c16:0coa) | cytosol | - | Acsl1 or Acsl3 or Acsbg1 or Acsl4 or Acsl6 or LOC100772169 or Acsbg2 or Acsl5 or LOC100773414 or Slc27a3 | -
ACOATE160: acyl-CoA thioesterase (C16:0) | h2o + palmitoyl-coa (n-c16:0coa) -> H+ + CoA + hexadecanoate (n-c16:0) | cytosol | - | Acot7 or Acot11 or Acot13 or Acot12 or Them4 | -
HMR_2286: BiGGRxn48 | H+ + o2 + NADPH + palmitoyl-coa (n-c16:0coa) <-> 2 h2o + NADP+ + hexadec-2-enoyl-CoA | cytosol | - | LOC100751184 or Scd5 | -
FACOAL161: fatty-acid--CoA ligase (hexadecenoate) | atp c10h12n5o13p3 + CoA + hexadecenoate (n-c16:1) <-> amp c10h12n5o7p + diphosphate + hexadec-2-enoyl-CoA | cytosol | - | Acsl1 or Acsl3 or Acsbg1 or Acsl4 or Acsl6 or LOC100772169 or Acsbg2 or Acsl5 or LOC100773414 or Slc27a3 | -
HMR_0230: acyl-CoA thioesterase (C16:1) | h2o + hexadec-2-enoyl-CoA -> H+ + CoA + hexadecenoate (n-c16:1) | cytosol | - | Acot7 or Acot11 or Acot13 or LOC100773433 | -
r1252: EC:6.2.1.3 | atp c10h12n5o13p3 + CoA + hexadecenoate (n-c16:1) -> amp c10h12n5o7p + diphosphate + trans-hexadec-2-enoyl-coa | cytosol | - | Acsl4 or Acsl3 or Acsbg2 or Slc27a2 or Acsl1 or Acsl6 or Acsl5 | -
MCOATA: Malonyl-CoA-ACP transacylase | acyl carrier protein + malonyl coa c24h33n7o19p3s <-> CoA + malonyl-[acyl-carrier protein] | cytosol | 2.3.1.-, 2.3.1.0, 2.3.1.39 | Fasn | -
HMR_2228: Fatty-Acid Synthase | H+ + malonyl-[acyl-carrier protein] + propanoyl-acp -> co2 + acyl carrier protein + 3-oxopentanoyl-acp | cytosol | - | Fasn | -
HMR_2227: Fatty-Acid Synthase | propanoyl-coa + acyl carrier protein -> CoA + propanoyl-acp | cytosol | - | Fasn | -
HMR_2229: Fatty-Acid Synthase | H+ + NADPH + 3-oxopentanoyl-acp -> NADP+ + 3-hydroxypentanoyl-acp | cytosol | - | Fasn | -
HMR_2230: Fatty-Acid Synthase | 3-hydroxypentanoyl-acp -> h2o + (2e)-pentenoyl-acp | cytosol | - | Fasn | -
HMR_2231: Fatty-Acid Synthase | H+ + NADPH + (2e)-pentenoyl-acp -> NADP+ + pentanoyl-acp | cytosol | - | Fasn | -
HMR_2232: Fatty-Acid Synthase | H+ + malonyl-[acyl-carrier protein] + pentanoyl-acp -> co2 + acyl carrier protein + 3-oxoheptanoyl-acp | cytosol | - | Fasn | -
HMR_2233: Fatty-Acid Synthase | H+ + NADPH + 3-oxoheptanoyl-acp -> NADP+ + 3-hydroxyheptanoyl-acp | cytosol | - | Fasn | -
HMR_2234: Fatty-Acid Synthase | 3-hydroxyheptanoyl-acp -> h2o + (2e)-heptenoyl-acp | cytosol | - | Fasn | -
HMR_2235: Fatty-Acid Synthase | H+ + NADPH + (2e)-heptenoyl-acp -> NADP+ + heptanoyl-acp | cytosol | - | Fasn | -
HMR_2236: Fatty-Acid Synthase | H+ + malonyl-[acyl-carrier protein] + heptanoyl-acp -> co2 + acyl carrier protein + 3-oxononanoyl-acp | cytosol | - | Fasn | -
HMR_2237: Fatty-Acid Synthase | H+ + NADPH + 3-oxononanoyl-acp -> NADP+ + 3-hydroxynonanoyl-acp | cytosol | - | Fasn | -
HMR_2238: Fatty-Acid Synthase | 3-hydroxynonanoyl-acp -> h2o + (2e)-nonenoyl-acp | cytosol | - | Fasn | -
HMR_2239: Fatty-Acid Synthase | H+ + NADPH + (2e)-nonenoyl-acp -> NADP+ + nonanoyl-acp | cytosol | - | Fasn | -
HMR_2240: Fatty-Acid Synthase | H+ + malonyl-[acyl-carrier protein] + nonanoyl-acp -> co2 + acyl carrier protein + 3-oxoundecanoyl-acp | cytosol | - | Fasn | -
HMR_2241: Fatty-Acid Synthase | H+ + NADPH + 3-oxoundecanoyl-acp -> NADP+ + 3-hydroxyundecanoyl-acp | cytosol | - | Fasn | -
HMR_2242: Fatty-Acid Synthase | 3-hydroxyundecanoyl-acp -> h2o + (2e)-undecenoyl-acp | cytosol | - | Fasn | -
HMR_2243: Fatty-Acid Synthase | H+ + NADPH + (2e)-undecenoyl-acp -> NADP+ + undecanoyl-acp | cytosol | - | Fasn | -
HMR_2244: Fatty-Acid Synthase | H+ + malonyl-[acyl-carrier protein] + undecanoyl-acp -> co2 + acyl carrier protein + 3-oxotridecanoyl-acp | cytosol | - | Fasn | -
HMR_2245: Fatty-Acid Synthase | H+ + NADPH + 3-oxotridecanoyl-acp -> NADP+ + 3-hydroxytridecanoyl-acp | cytosol | - | Fasn | -
HMR_2246: Fatty-Acid Synthase | 3-hydroxytridecanoyl-acp -> h2o + (2e)-tridecenoyl-acp | cytosol | - | Fasn | -
HMR_2247: Fatty-Acid Synthase | H+ + NADPH + (2e)-tridecenoyl-acp -> NADP+ + tridecanoyl-acp | cytosol | - | Fasn | -
HMR_2248: Oleoyl-[Acyl-Carrier-Protein] Hydrolase | h2o + tridecanoyl-acp -> tridecanoic acid + acyl carrier protein | cytosol | - | Olah or Fasn | -
HMR_2249: Fatty-Acid Synthase | H+ + malonyl-[acyl-carrier protein] + tridecanoyl-acp -> co2 + acyl carrier protein + 3-oxopentadecanoyl-acp | cytosol | - | Fasn | -
HMR_2250: Fatty-Acid Synthase | H+ + NADPH + 3-oxopentadecanoyl-acp -> NADP+ + 3-hydroxypentadecanoyl-acp | cytosol | - | Fasn | -
HMR_2251: Fatty-Acid Synthase | 3-hydroxypentadecanoyl-acp -> h2o + (2e)-pentadecenoyl-acp | cytosol | - | Fasn | -
HMR_2252: Fatty-Acid Synthase | H+ + NADPH + (2e)-pentadecenoyl-acp -> NADP+ + pentadecanoyl-acp | cytosol | - | Fasn | -
HMR_2253: Oleoyl-[Acyl-Carrier-Protein] Hydrolase | h2o + pentadecanoyl-acp -> pentadecanoate c150 c15h29o2 + acyl carrier protein | cytosol | - | Olah or Fasn | -
FACOAL150: fatty-acid--CoA ligase | atp c10h12n5o13p3 + CoA + pentadecanoate c150 c15h29o2 -> amp c10h12n5o7p + diphosphate + pentadecanoyl coenzyme a | cytosol | - | Acsl3 | -
HMR_0214: Palmitoyl Coenzyme A Hydrolase | h2o + pentadecanoyl coenzyme a -> H+ + CoA + pentadecanoate c150 c15h29o2 | cytosol | - | LOC100753222 or LOC100753824 or Acot7 or Baat or LOC100756541 or Them5 or Them4 or LOC100772859 or LOC100773433 or LOC118238884 | -
HMR_2254: Fatty-Acid Synthase | H+ + malonyl-[acyl-carrier protein] + pentadecanoyl-acp -> co2 + acyl carrier protein + 3-oxoheptadecanoyl-acp | cytosol | - | Fasn | -
HMR_2255: Fatty-Acid Synthase | H+ + NADPH + 3-oxoheptadecanoyl-acp -> NADP+ + 3-hydroxyheptadecanoyl-acp | cytosol | - | Fasn | -
HMR_2256: Fatty-Acid Synthase | 3-hydroxyheptadecanoyl-acp -> h2o + (2e)-heptadecenoyl-acp | cytosol | - | Fasn | -
HMR_2257: Fatty-Acid Synthase | H+ + NADPH + (2e)-heptadecenoyl-acp -> NADP+ + heptadecanoyl-acp | cytosol | - | Fasn | -
HMR_2258: Oleoyl-[Acyl-Carrier-Protein] Hydrolase | h2o + heptadecanoyl-acp -> heptadecanoate c170 c17h33o2 + acyl carrier protein | cytosol | - | Olah or Fasn | -
FACOAL170: fatty-acid--CoA ligase | atp c10h12n5o13p3 + CoA + heptadecanoate c170 c17h33o2 -> amp c10h12n5o7p + diphosphate + heptadecanoyl coa | cytosol | - | Acsl1 or Acsl3 or Acsbg1 or Acsl4 or Acsl6 or LOC100772169 or Acsbg2 or Acsl5 or LOC100773414 or Slc27a3 | -
HMR_0238: Palmitoyl Coenzyme A Hydrolase | h2o + heptadecanoyl coa -> H+ + CoA + heptadecanoate c170 c17h33o2 | cytosol | - | LOC100753222 or LOC100753824 or Acot7 or Baat or LOC100756541 or Them5 or Them4 or LOC100772859 or LOC100773433 or LOC118238884 | -
RE0565C: RE0565 | H+ + stearoyl-coa (n-c18:0coa) + malonyl coa c24h33n7o19p3s -> co2 + CoA + 3-oxoicosanoyl-coa(4-) | cytosol | 2.3.1.199 | Elovl4 or LOC100763438 or Elovl5 or Elovl2 | -
RE0566C: RE0566 | H+ + NADPH + 3-oxoicosanoyl-coa(4-) <-> NADP+ + 3-hydroxyeicosanoyl-coa (4-) | cytosol | - | - | -
RE0567C: RE0567 | 3-hydroxyeicosanoyl-coa (4-) <-> h2o + trans-2-icosenoyl-CoA(4-) | cytosol | - | - | -
RE0568C: RE0568 | H+ + NADPH + trans-2-icosenoyl-CoA(4-) <-> NADP+ + arachidyl coenzyme a | cytosol | - | Rpl14 | -
RE0569C: RE0569 | H+ + arachidyl coenzyme a + malonyl coa c24h33n7o19p3s -> co2 + CoA + 3-oxodocosanoyl-coa(4-) | cytosol | - | Elovl4 or LOC100763438 or Elovl5 or Elovl2 | -
RE0570C: RE0570 | H+ + NADPH + 3-oxodocosanoyl-coa(4-) <-> NADP+ + 3-hydroxydocosanoyl-coa (4-) | cytosol | 1.1.1.330 | - | -
RE0571C: RE0571 | 3-hydroxydocosanoyl-coa (4-) <-> h2o + (2e)-docosenoyl coenzyme a | cytosol | 4.2.1.134 | - | -
HMR_2210: Very-Long-Chain Enoyl Coenzyme A Reductase | H+ + NADPH + (2e)-docosenoyl coenzyme a -> NADP+ + docosanoyl coenzyme a | cytosol | - | Tecr or Tecrl | -
RE0577C: acyl-CoA thioesterase (C20:0) | h2o + arachidyl coenzyme a -> H+ + CoA + arachidic acid | cytosol | - | Acot7 or Acot13 or LOC100773433 | -
FACOAL200: fatty-acid--CoA ligase | atp c10h12n5o13p3 + CoA + arachidic acid -> amp c10h12n5o7p + diphosphate + arachidyl coenzyme a | cytosol | - | Acsl1 or Acsl3 or Acsl4 or Acsl5 or Acsl6 or Acsbg2 or LOC100773414 | -
RE3103C: RE3103 | H+ + gamma-linolenoyl-coa + malonyl coa c24h33n7o19p3s -> co2 + CoA + 3-oxo-dihomo-gama-linolenoyl-coa | cytosol | - | Elovl4 or LOC100763438 or Elovl5 or Elovl2 | -
ACOAD181n9m: acyl-CoA dehydrogenase (n-9,C18:1) | FAD + 9-octadecenoyl-coa; cis-9-octadecenoyl-coa -> FADH2 + (2E,9Z)-octadecadienoyl-CoA(4-) | mitochondrion | - | Acadl or Acadvl or Acad9 | -
ACOAD183n3m: acyl-CoA dehydrogenase (n-3,C18:3) | FAD -> FADH2 | mitochondrion | - | Acadl or Acadvl or Acad9 | -
ACOAD204n3p: acyl-CoA oxidase (n-3,C20:4) | o2 + eicosatetranoyl-coa; (8z,11z,14z,17z)-eicosatetraenoyl-coa -> hydrogen peroxide + eicosa-2e,8z,11z,14z,17z-pentaenoyl-coa | peroxisome | - | Acox1 | -
3HAD204n3p: 3-hydroxyacyl-CoA dehydratase (n-3,C20:4) | h2o + eicosa-2e,8z,11z,14z,17z-pentaenoyl-coa <-> 3(s)-hydroxy-all-cis-8,11,14,17-eicosatetraenoyl-coa | peroxisome | - | Hsd17b4 or Ehhadh | -
3HDH204n3p: 3-hydroxyacyl-CoA dehydrogenase (n-3,C20:4) | NAD+ + 3(s)-hydroxy-all-cis-8,11,14,17-eicosatetraenoyl-coa -> H+ + NADH + 3-oxo-eicosa-8,11,14,17-all-cis-tetraenoyl-coa | peroxisome | - | Hsd17b4 or Ehhadh | -
ACACT204n3p: acetyl-CoA C-acyltransferase (n-3,C20:4) | CoA + 3-oxo-eicosa-8,11,14,17-all-cis-tetraenoyl-coa -> acetyl-coa + stearidonyl coenzyme a | peroxisome | - | LOC100754813 or LOC100753943 | -
ACOAD2251n3p: acyl-CoA dehydrogenase (n-3,C22:5) | clupanodonyl coa + FAD -> FADH2 + 2-trans-7,10,13,16,19-all-cis-docosahexaenoyl-coa | peroxisome | - | Acox1 | -
3HAD2251n3p: 3-hydroxyacyl-CoA dehydratase (n-3,C22:5) | h2o + 2-trans-7,10,13,16,19-all-cis-docosahexaenoyl-coa <-> 3(s)-hydroxy-docosa-7,10,13,16,19-all-cis-pentaenoyl-coa | peroxisome | - | Hsd17b4 or Ehhadh | -
3HDH2251n3p: 3-hydroxyacyl-CoA dehydrogenase (n-3,C22:5) | NAD+ + 3(s)-hydroxy-docosa-7,10,13,16,19-all-cis-pentaenoyl-coa -> H+ + NADH + 3-oxo-docosa-7,10,13,16,19-all-cis-pentaenoyl-coa | peroxisome | - | Hsd17b4 or Ehhadh | -
ACACT2251n3p: acetyl-CoA C-acyltransferase (n-3,C22:5) | CoA + 3-oxo-docosa-7,10,13,16,19-all-cis-pentaenoyl-coa -> acetyl-coa + timnodonyl coenzyme a | peroxisome | - | LOC100754813 or LOC100753943 | -
ACOAD244n6p: acyl-CoA oxidase (n-6,C24:4) | o2 + tetracosatetraenoyl coenzyme a -> hydrogen peroxide + 2-trans-9,12,15,18-all-cis-tetracosapentaenoyl-coa | peroxisome | - | Acox1 | -
3HAD244n6p: 3-hydroxyacyl-CoA dehydratase (n-6,C24:4) | h2o + 2-trans-9,12,15,18-all-cis-tetracosapentaenoyl-coa <-> 3(s)-hydroxy-tetracosa-12,15,18,21-all-cis-tetraenoyl-coa | peroxisome | - | Hsd17b4 or Ehhadh | -
3HDH244n6p: 3-hydroxyacyl-CoA dehydrogenase (n-6,C24:4) | NAD+ + 3(s)-hydroxy-tetracosa-12,15,18,21-all-cis-tetraenoyl-coa -> H+ + NADH + 3-oxo-tetracosa-9,12,15,18-all-cis-tetraenoyl-coa | peroxisome | - | Hsd17b4 or Ehhadh | -
ACACT244n6p: acetyl-CoA C-acyltransferase (n-6,C24:4) | CoA + 3-oxo-tetracosa-9,12,15,18-all-cis-tetraenoyl-coa -> acetyl-coa + adrenyl coenzyme a | peroxisome | - | LOC100754813 or LOC100753943 | -
ACOAD246n3p: acyl-CoA oxidase (n-3,C24:6) | o2 + tetracosahexaenoyl coenzyme a -> hydrogen peroxide + coa molecule that has a modified version of the same 24-carbon fatty acid, with a hydroxyl group added at the third carbon position | peroxisome | - | Acox1 | -
3HAD246n3p: 3-hydroxyacyl-CoA dehydratase (n-3,C24:6) | h2o + coa molecule that has a modified version of the same 24-carbon fatty acid, with a hydroxyl group added at the third carbon position <-> (3s)-hydroxy-tetracosa-6,9,12,15,18,21-all-cis-hexaenoyl coenzyme a | peroxisome | - | Hsd17b4 or Ehhadh | -
3HDH246n3p: 3-hydroxyacyl-CoA dehydrogenase (n-3,C24:6) | NAD+ + (3s)-hydroxy-tetracosa-6,9,12,15,18,21-all-cis-hexaenoyl coenzyme a -> H+ + NADH + 3-oxo-(6Z,9Z,12Z,15Z,18Z,21Z)-tetracosahexaenoyl-CoA | peroxisome | - | Hsd17b4 or Ehhadh | -
ACACT246n3p: acetyl-CoA C-acyltransferase (n-3,C24:6) | CoA + 3-oxo-(6Z,9Z,12Z,15Z,18Z,21Z)-tetracosahexaenoyl-CoA -> acetyl-coa + cervonyl coenzyme a | peroxisome | - | LOC100754813 or LOC100753943 | -
ACOAD226n3p: acyl-CoA oxidase (n-3,C22:6) | o2 + cervonyl coenzyme a -> hydrogen peroxide + (2E,4Z,7Z,10Z,13Z,16Z,19Z)-docosaheptaenoyl-coenzyme A | peroxisome | - | Acox1 | -
3HAD226n3p: 3-hydroxyacyl-CoA dehydratase (n-3,C22:6) | h2o + (2E,4Z,7Z,10Z,13Z,16Z,19Z)-docosaheptaenoyl-coenzyme A <-> 3(s)-hydroxy-docosa-7,10,13,16-all-cis-tetraenoyl-coa | peroxisome | - | Hsd17b4 or Ehhadh | -
3HDH226n3p: 3-hydroxyacyl-CoA dehydrogenase (n-3,C22:6) | NAD+ + 3(s)-hydroxy-docosa-7,10,13,16-all-cis-tetraenoyl-coa -> H+ + NADH + (7Z,10Z,13Z,16Z)-3-oxodocosatetraenoyl-CoA(4-) | peroxisome | - | Hsd17b4 or Ehhadh | -
ACACT226n3p: acetyl-CoA C-acyltransferase (n-3,C22:6) | CoA + (7Z,10Z,13Z,16Z)-3-oxodocosatetraenoyl-CoA(4-) -> acetyl-coa + timnodonyl coenzyme a | peroxisome | - | LOC100754813 or LOC100753943 | -
ACOAD260p: acyl-CoA oxidase (n-C26:0) | o2 + hexacosanoyl coa n c260coa c47h82n7o17p3s -> hydrogen peroxide + trans-2,3-dehydrohexacosanoyl-coa | peroxisome | - | Acox1 | -
3HAD260p: 3-hydroxyacyl-CoA dehydratase (n-C26:0) | h2o + trans-2,3-dehydrohexacosanoyl-coa <-> 3-hydroxyhexacosanoyl coa | peroxisome | - | Hsd17b4 or Ehhadh | -
ACACT260p: acetyl-CoA C-acyltransferase (n-C26:0) | CoA + 3-hydroxyhexacosanoyl coa -> acetyl-coa + Lignoceroyl coenzyme A | peroxisome | - | LOC100754813 or LOC100753943 | -
HMR_3062: acyl-CoA oxidase (n-C24:0) | o2 + Lignoceroyl coenzyme A -> hydrogen peroxide + (2e)-tetracosenoyl-coa | peroxisome | - | Acox1 | -
HMR_3063: 3-hydroxyacyl-CoA dehydratase (n-C24:0) | h2o + (2e)-tetracosenoyl-coa <-> 3-hydroxytetracosanoyl-coa | peroxisome | - | Hsd17b4 or Ehhadh | -
HMR_3064: 3-hydroxyacyl-CoA dehydrogenase (n-C24:0) | NAD+ + 3-hydroxytetracosanoyl-coa -> H+ + NADH + 3-oxotetracosanoyl-coa | peroxisome | - | Hsd17b4 or Ehhadh | -
HMR_3065: acetyl-CoA C-acyltransferase (n-C24:0) | CoA + 3-oxotetracosanoyl-coa -> acetyl-coa + docosanoyl coenzyme a | peroxisome | - | LOC100754813 or LOC100753943 | -
HMR_3066: acyl-CoA oxidase (n-C22:0) | o2 + docosanoyl coenzyme a -> hydrogen peroxide + (2e)-docosenoyl coenzyme a | peroxisome | - | Acox1 | -
HMR_3067: 3-hydroxyacyl-CoA dehydratase (n-C22:0) | h2o + (2e)-docosenoyl coenzyme a <-> 3-hydroxydocosanoyl-coa (4-) | peroxisome | - | Hsd17b4 or Ehhadh | -
HMR_3068: 3-hydroxyacyl-CoA dehydrogenase (n-C22:0) | NAD+ + 3-hydroxydocosanoyl-coa (4-) -> H+ + NADH + 3-oxodocosanoyl-coa(4-) | peroxisome | - | Hsd17b4 or Ehhadh | -
HMR_3069: acetyl-CoA C-acyltransferase (n-C22:0) | CoA + 3-oxodocosanoyl-coa(4-) -> acetyl-coa + arachidyl coenzyme a | peroxisome | - | LOC100754813 or LOC100753943 | -
HMR_3070: acyl-CoA oxidase (n-C20:0) | o2 + arachidyl coenzyme a -> hydrogen peroxide + trans-2-icosenoyl-CoA(4-) | peroxisome | - | Acox1 | -
HMR_3071: 3-hydroxyacyl-CoA dehydratase (n-C20:0) | h2o + trans-2-icosenoyl-CoA(4-) <-> 3-hydroxyeicosanoyl-coa (4-) | peroxisome | - | Hsd17b4 or Ehhadh | -
HMR_3072: 3-hydroxyacyl-CoA dehydrogenase (n-C20:0) | NAD+ + 3-hydroxyeicosanoyl-coa (4-) -> H+ + NADH + 3-oxoicosanoyl-coa(4-) | peroxisome | - | Hsd17b4 or Ehhadh | -
HMR_3073: acetyl-CoA C-acyltransferase (n-C20:0) | CoA + 3-oxoicosanoyl-coa(4-) -> acetyl-coa + stearoyl-coa (n-c18:0coa) | peroxisome | - | LOC100754813 or LOC100753943 | -
HMR_3074: acyl-CoA oxidase (n-C18:0) | o2 + stearoyl-coa (n-c18:0coa) -> hydrogen peroxide + trans-octadec-2-enoyl-coa | peroxisome | - | Acox1 | -
ACOATE1812p: peroxisomal acyl-CoA thioesterase (C18:12) | h2o + trans-octadec-2-enoyl-coa -> H+ + CoA + elaidate | peroxisome | - | Them5 or LOC100773433 | -
FACOAL1812x: fatty-acid--CoA ligase (n-C18:13) | CoA + atp c10h12n5o13p3 + elaidate -> diphosphate + amp c10h12n5o7p + trans-octadec-2-enoyl-coa | peroxisome | - | Acsl1 or Acsl3 or Acsl4 or Acsl5 or Acsl6 or Acsbg1 or Acsbg2 or LOC100773414 | -
HMR_3075: 3-hydroxyacyl-CoA dehydratase (n-C18:0) | h2o + trans-octadec-2-enoyl-coa <-> 3-hydroxyoctadecanoyl-coa(4-) | peroxisome | - | Hsd17b4 or Ehhadh | -
HMR_3076: 3-hydroxyacyl-CoA dehydrogenase (n-C18:0) | NAD+ + 3-hydroxyoctadecanoyl-coa(4-) -> H+ + NADH + 3-oxooctadecanoyl-coa(4-) | peroxisome | - | Hsd17b4 or Ehhadh | -
ACACT8p: acetyl-CoA C-acyltransferase (n-C18:0) | CoA + 3-oxooctadecanoyl-coa(4-) -> acetyl-coa + palmitoyl-coa (n-c16:0coa) | peroxisome | - | LOC100754813 or LOC100753943 | -
ACOAO7p: acyl-CoA oxidase (n-C16:0) | o2 + palmitoyl-coa (n-c16:0coa) -> hydrogen peroxide + trans-hexadec-2-enoyl-coa | peroxisome | - | Acox1 | -
r0717: 3-hydroxyacyl-CoA dehydratase (n-C16:0) | h2o + trans-hexadec-2-enoyl-coa <-> (s)-3-hydroxyhexadecanoyl-coa | peroxisome | - | Ehhadh | -
r0715: 3-hydroxyacyl-CoA dehydrogenase (n-C16:0) | NAD+ + (s)-3-hydroxyhexadecanoyl-coa -> H+ + NADH + 3-oxohexadecanoyl-coa | peroxisome | - | Hsd17b4 or Ehhadh | -
ACACT7p: acetyl-CoA C-acyltransferase (n-C16:0) | CoA + 3-oxohexadecanoyl-coa -> acetyl-coa + tetradecanoyl-coa (n-c14:0coa) | peroxisome | 2.3.1.155, 2.3.1.16, 2.3.1.9 | LOC100754813 or LOC100753943 | -
ACOAD140p: acyl-CoA oxidase (n-C14:0) | o2 + tetradecanoyl-coa (n-c14:0coa) -> hydrogen peroxide + (2e)-tetradecenoyl coenzyme a | peroxisome | - | Acox3 or Acox1 | -
3HAD140p: 3-hydroxyacyl-CoA dehydratase (n-C14:0) | h2o + (2e)-tetradecenoyl coenzyme a <-> (s)-3-hydroxytetradecanoyl-coa | peroxisome | - | Hsd17b4 or Ehhadh | -
r0719: 3-hydroxyacyl-CoA dehydrogenase (n-C14:0) | NAD+ + (s)-3-hydroxytetradecanoyl-coa -> H+ + NADH + 3-oxotetradecanoyl-coa | peroxisome | - | Hsd17b4 or Ehhadh | -
ACACT6p: acetyl-CoA C-acyltransferase (n-C14:0) | CoA + 3-oxotetradecanoyl-coa -> acetyl-coa + dodecanoyl-coa (n-c12:0coa) | peroxisome | 2.3.1.16, 2.3.1.9 | LOC100754813 or LOC100753943 | -
r1443: acyl-CoA oxidase (n-C12:0) | o2 + dodecanoyl-coa (n-c12:0coa) -> hydrogen peroxide + trans-dodec-2-enoyl-coa | peroxisome | - | Acox3 or Acox1 | -
DDCI121n3p: Dodecenoyl-CoA isomerase (n-3,C12:1) | trans-dodec-2-enoyl-coa <-> 3Z-dodecenoyl-CoA | peroxisome | - | Eci2 or Ehhadh | -
r0661: 3-hydroxyacyl-CoA dehydratase (n-C12:0) | h2o + trans-dodec-2-enoyl-coa <-> (s)-3-hydroxydodecanoyl-coa | peroxisome | - | Ehhadh | -
r0723: 3-hydroxyacyl-CoA dehydrogenase (n-C12:0) | NAD+ + (s)-3-hydroxydodecanoyl-coa -> H+ + NADH + 3-oxododecanoyl-coa | peroxisome | - | Hsd17b4 or Ehhadh | -
ACACT5p: acetyl-CoA C-acyltransferase (n-C12:0) | CoA + 3-oxododecanoyl-coa -> acetyl-coa + decanoyl-coa (n-c10:0coa) | peroxisome | 2.3.1.9 | LOC100754813 or LOC100753943 | -
ACOATE100p: peroxisomal acyl-CoA thioesterase (C10:0) | h2o + decanoyl-coa (n-c10:0coa) -> H+ + CoA + decanoate (n-c10:0) | peroxisome | - | Them5 or LOC100773433 | -
FACOAL100p: Fatty acid CoA ligase decanoate peroxisomal | CoA + atp c10h12n5o13p3 + decanoate (n-c10:0) <-> diphosphate + amp c10h12n5o7p + decanoyl-coa (n-c10:0coa) | peroxisome | 6.2.1.3 | Mecr | -
r1445: acyl-CoA oxidase (n-C10:0) | o2 + decanoyl-coa (n-c10:0coa) -> hydrogen peroxide + trans-dec-2-enoyl-coa | peroxisome | - | Acox3 or Acox1 | -
r0729: 3-hydroxyacyl-CoA dehydratase (n-C10:0) | h2o + trans-dec-2-enoyl-coa <-> (s)-3-hydroxydecanoyl-coa | peroxisome | - | Ehhadh | -
r0727: (S)-Hydroxydecanoyl-CoA:NAD+ oxidoreductase Fatty acid elongation in mitochondria / Fatty acid metabolism EC:1.1.1.211 EC:1.1.1.35 | NAD+ + (s)-3-hydroxydecanoyl-coa -> H+ + NADH + 3-oxodecanoyl-coa | peroxisome | - | Ehhadh | -
ACACT4p: acetyl-CoA C-acyltransferase (n-C10:0) | CoA + 3-oxodecanoyl-coa -> acetyl-coa + octanoyl-coa (n-c8:0coa) | peroxisome | 2.3.1.16, 2.3.1.9 | LOC100754813 or LOC100753943 | -
HMR_3094: acyl-CoA oxidase (n-C8:0) | o2 + octanoyl-coa (n-c8:0coa) -> hydrogen peroxide + (2e)-octenoyl coenzyme a | peroxisome | - | Acox1 | -
HMR_3095: 3-hydroxyacyl-CoA dehydratase (n-C8:0) | h2o + (2e)-octenoyl coenzyme a <-> (s)-3-hydroxyoctanoyl-coa | peroxisome | - | Hsd17b4 or Ehhadh | -
HMR_3096: 3-hydroxyacyl-CoA dehydrogenase (n-C8:0) | NAD+ + (s)-3-hydroxyoctanoyl-coa -> H+ + NADH + 3-oxo-octanoyl coenzyme a | peroxisome | - | Hsd17b4 or Ehhadh | -
HMR_3097: acetyl-CoA C-acyltransferase (n-C8:0) | CoA + 3-oxo-octanoyl coenzyme a -> acetyl-coa + hexanoyl-coa (n-c6:0coa) | peroxisome | - | LOC100754813 or LOC100753943 | -
HMR_3098: acyl-CoA oxidase (n-C6:0) | o2 + hexanoyl-coa (n-c6:0coa) -> hydrogen peroxide + trans-hex-2-enoyl-coa | peroxisome | - | Acox1 | -
HMR_3099: 3-hydroxyacyl-CoA dehydratase (n-C6:0) | h2o + trans-hex-2-enoyl-coa <-> (S)-3-Hydroxyhexanoyl-CoA | peroxisome | - | Hsd17b4 or Ehhadh | -
HMR_3100: 3-hydroxyacyl-CoA dehydrogenase (n-C6:0) | NAD+ + (S)-3-Hydroxyhexanoyl-CoA -> H+ + NADH + 3-oxohexanoyl-coa | peroxisome | - | Hsd17b4 or Ehhadh | -
HMR_3101: acetyl-CoA C-acyltransferase (n-C6:0) | CoA + 3-oxohexanoyl-coa -> acetyl-coa + butanoyl-coa | peroxisome | - | LOC100754813 or LOC100753943 | -
HMR_3102: Butanoyl-CoA:oxygen 2-oxidoreductase | o2 + butanoyl-coa -> hydrogen peroxide + crotonoyl-coa | peroxisome | - | Acox1 | -
PTE1x: peroxisomal acyl-CoA thioesterase (C8:0) | h2o + octanoyl-coa (n-c8:0coa) -> H+ + CoA + octanoate (n-c8:0) | peroxisome | - | LOC100761464 or Acot7 or LOC100773433 or LOC100773723 | -
FACOAL80x: fatty-acid--CoA ligase (n-C8:0) | CoA + atp c10h12n5o13p3 + octanoate (n-c8:0) -> diphosphate + amp c10h12n5o7p + octanoyl-coa (n-c8:0coa) | peroxisome | - | LOC100767739 or LOC100767354 or Acsm3 or Acsf2 | -
ACOATE140p: peroxisomal acyl-CoA thioesterase (C14:0) | h2o + tetradecanoyl-coa (n-c14:0coa) -> H+ + CoA + tetradecanoate (n-c14:0) | peroxisome | - | Them5 or LOC100773433 | -
FACOAL140x: fatty-acid--CoA ligase (n-C14:0) | CoA + atp c10h12n5o13p3 + tetradecanoate (n-c14:0) -> diphosphate + amp c10h12n5o7p + tetradecanoyl-coa (n-c14:0coa) | peroxisome | - | Acsl3 | -
PTE2x: peroxisomal acyl-CoA thioesterase (C16:0) | h2o + palmitoyl-coa (n-c16:0coa) -> H+ + CoA + hexadecanoate (n-c16:0) | peroxisome | 3.1.2.2, 3.1.2.22 | LOC100761464 or LOC100772859 or LOC100773723 or LOC100753522 or LOC100753222 or Ppt1 or Ppt2 | -
FACOAL160x: fatty-acid--CoA ligase (n-C16:0) | CoA + atp c10h12n5o13p3 + hexadecanoate (n-c16:0) -> diphosphate + amp c10h12n5o7p + palmitoyl-coa (n-c16:0coa) | peroxisome | - | Acsl1 or Acsl3 or Acsbg1 or Acsl4 or Acsl6 or LOC100772169 or Acsbg2 or Acsl5 or LOC100773414 or Slc27a3 | -
RE0344X: peroxisomal acyl-CoA thioesterase (C18:0) | h2o + stearoyl-coa (n-c18:0coa) -> H+ + CoA + octadecanoate (n-c18:0) | peroxisome | - | LOC100761464 or LOC100772859 or LOC100773723 or LOC100753522 or LOC100773433 or Baat | -
FACOAL180x: fatty-acid--CoA ligase (n-C18:0) | CoA + atp c10h12n5o13p3 + octadecanoate (n-c18:0) -> diphosphate + amp c10h12n5o7p + stearoyl-coa (n-c18:0coa) | peroxisome | - | Acsl1 or Acsl3 or Acsl4 or Acsl5 or Acsl6 or Acsbg1 or Acsbg2 or LOC100773414 | -
RE0577X: peroxisomal acyl-CoA thioesterase (C20:0) | h2o + arachidyl coenzyme a -> H+ + CoA + arachidate | peroxisome | - | LOC100761464 or LOC100772859 or LOC100773723 or LOC100753522 or Ppt1 or LOC100773433 | -
FACOAL200x: fatty-acid--CoA ligase (n-C20:0) | CoA + atp c10h12n5o13p3 + arachidate -> diphosphate + amp c10h12n5o7p + arachidyl coenzyme a | peroxisome | - | Acsl1 or Acsl3 or Acsl4 or Acsl5 or Acsl6 or Acsbg2 or LOC100773414 | -
RE0578X: peroxisomal acyl-CoA thioesterase (C22:0) | h2o + docosanoyl coenzyme a -> H+ + CoA + behenate, docosanoate | peroxisome | - | LOC100761464 or LOC100772859 or LOC100773723 or LOC100753522 or LOC100773433 or Baat | -
FACOAL220x: fatty-acid--CoA ligase (n-C22:0) | CoA + atp c10h12n5o13p3 + behenate, docosanoate -> diphosphate + amp c10h12n5o7p + docosanoyl coenzyme a | peroxisome | - | Acsl1 or Acsl3 or Slc27a2 or Slc27a2 or Acsl4 or Acsl6 or LOC100772169 or Acsbg2 or Acsl5 or LOC100773414 | -
RE0579X: peroxisomal acyl-CoA thioesterase (C24:0) | h2o + Lignoceroyl coenzyme A -> H+ + CoA + lignocerate; tetracosanoic acid | peroxisome | - | LOC100761464 or LOC100772859 or LOC100773723 or LOC100753522 or LOC100773433 or Baat | -
FACOAL240x: fatty-acid--CoA ligase (n-C24:0) | CoA + atp c10h12n5o13p3 + lignocerate; tetracosanoic acid -> diphosphate + amp c10h12n5o7p + Lignoceroyl coenzyme A | peroxisome | - | Acsf3 or Slc27a1 or Acsbg2 or LOC100773414 or Slc27a2 or Slc27a3 or Slc27a4 or Slc27a5 or Slc27a6 | -
ACOATE181: acyl-coenzyme A thioesterase (n-C18:1CoA) | h2o + 9-octadecenoyl-coa; cis-9-octadecenoyl-coa -> H+ + CoA + octadecenoate (n-c18:1) | cytosol | - | Acot7 or Acot11 or Acot13 or Acot12 or Them4 | -
FACOAL181i: C181 fatty acid activation | atp c10h12n5o13p3 + CoA + octadecenoate (n-c18:1) -> amp c10h12n5o7p + diphosphate + octadecenoyl-coa (n-c18:1coa) | cytosol | - | Acsl1 or Acsl3 or Acsbg1 or Acsl4 or Acsl6 or LOC100772169 or Acsbg2 or Acsl5 or LOC100773414 or Slc27a3 | -
HMR_2359: HMR 2359 | H+ + o2 + NADPH + octadecenoyl-coa (n-c18:1coa) -> 2 h2o + NADP+ + 6Z,9Z-octadecadienoyl-CoA | cytosol | - | Fads2 or Fads1 or Fads3 | -
HMR_0276: acyl-CoA thioesterase (C18:22) | h2o + 6Z,9Z-octadecadienoyl-CoA -> H+ + CoA + linoelaidic acid (all trans c18:2) | cytosol | - | Acot7 or Acot11 or Acot13 or LOC100773433 | -
FACOAL1822: fatty-acid--CoA ligase | atp c10h12n5o13p3 + CoA + linoelaidic acid (all trans c18:2) -> amp c10h12n5o7p + diphosphate + 6Z,9Z-octadecadienoyl-CoA | cytosol | - | Acsl1 or Acsl3 or Acsbg1 or Acsl4 or Acsl6 or LOC100772169 or Acsbg2 or Acsl5 or LOC100773414 or Slc27a3 | -
ACOATE181m: mitochondrial acyl-CoA thioesterase (C18:1) | h2o + 9-octadecenoyl-coa; cis-9-octadecenoyl-coa -> CoA + H+ + octadecenoate (n-c18:1); cis-9-octadecenoate | mitochondrion | - | Acot7 or Acot11 or Acot13 or Them4 or Them5 | -
AMACRDMNm: alpha-Methylacyl-CoA racemase (dimethyl-nonanoyl-CoA) | 4,8 dimethylnonanoyl-coa <-> 4(s),8-dimethyl-nonanoyl-coa | mitochondrion | - | LOC100758278 | -
ACOADDMNm: acyl-CoA dehydrogenase (dimethyl-nonanoyl-CoA) | FAD + 4(s),8-dimethyl-nonanoyl-coa -> FADH2 + 4(r),8-dimethyl-trans-2-nonenoyl coenzyme a | mitochondrion | - | Acadl or Acadvl or Acad9 | -
3HADDMNm: 3-hydroxyacyl-CoA dehydratase (dimethyl-nonanoyl-CoA) | h2o + 4(r),8-dimethyl-trans-2-nonenoyl coenzyme a <-> 3(s)-hydroxy-4(r),8-dimethyl-nonanoyl-coa | mitochondrion | - | Hadha | -
3HDHDMNm: 3-hydroxyacyl-CoA dehydrogenase (dimethyl-nonanoyl-CoA) | NAD+ + 3(s)-hydroxy-4(r),8-dimethyl-nonanoyl-coa -> H+ + NADH + 3-oxo-4(r),8-dimethyl-nonanoyl-coa | mitochondrion | - | Hadha | -
ACACTDMNm: acetyl-CoA C-acyltransferase (dimethyl-nonanoyl-CoA) | CoA + 3-oxo-4(r),8-dimethyl-nonanoyl-coa -> acetyl-coa + 2,6 dimethylheptanoyl-coa | mitochondrion | - | Acaa2 or Hadhb | -
AMACRDMHPm: alpha-Methylacyl-CoA racemase (dimethyl-heptanoyl-CoA) | 2,6 dimethylheptanoyl-coa <-> 2(s),6-dimethyl-heptanoyl-coa | mitochondrion | - | LOC100758278 | -
ACOADDMHPm: acyl-CoA dehydrogenase (dimethyl-heptanoyl-CoA) | FAD + 2(s),6-dimethyl-heptanoyl-coa -> FADH2 + 2,6-dimethyl-trans-2-heptenoyl coenzyme a | mitochondrion | - | Acadl or Acadvl or Acad9 | -
3HADDMHPm: 3-hydroxyacyl-CoA dehydratase (dimethyl-heptanoyl-CoA) | h2o + 2,6-dimethyl-trans-2-heptenoyl coenzyme a <-> 3(s)-hydroxy-2(s),6-dimethyl-heptanoyl-coa | mitochondrion | - | Hadha | -
3HDHDMHPm: 3-hydroxyacyl-CoA dehydrogenase (dimethyl-heptanoyl-CoA) | NAD+ + 3(s)-hydroxy-2(s),6-dimethyl-heptanoyl-coa -> H+ + NADH + 3-oxo-(2s)-methylisocapryloyl-coa | mitochondrion | - | Hadha | -
PCACTDMHPm: acetyl-CoA C-acyltransferase (dimethyl-heptanoyl-CoA) | CoA + 3-oxo-(2s)-methylisocapryloyl-coa -> propanoyl-coa + 4-methyl-pentanoyl-coa | mitochondrion | - | Scp2 or Scp2d1 | -
ACOADMPm: acyl-CoA dehydrogenase (methyl-pentanoyl-CoA) | FAD + 4-methyl-pentanoyl-coa -> FADH2 + 4-methyl-trans-2-pentenoyl coenzyme a | mitochondrion | - | Acadl or Acadvl or Acad9 | -
RE3185M | FAD + 2(s),6-dimethyl-heptanoyl coenzyme a <-> FADH2 + 2,6-dimethyl-trans-2-heptenoyl coenzyme a | mitochondrion | - | Acadm or Acadl or Acadsb or Acad11 | -
RE3193M: Enoyl Coenzyme A Hydratase | h2o + 2,6-dimethyl-trans-2-heptenoyl coenzyme a <-> 3(s)-hydroxy-2(s),6-dimethyl-heptanoyl coenzyme a | mitochondrion | - | Echs1 or Hadha or Ehhadh | -
RE3178M: 3-Hydroxyacyl Coenzyme A Dehydrogenase | NAD+ + 3(s)-hydroxy-2(s),6-dimethyl-heptanoyl coenzyme a <-> H+ + NADH + 3-oxo-(2s)-methylisocapryloyl coenzyme a | mitochondrion | - | Hadha or Ehhadh or Hadh or Hsd17b10 or Hadhb | -
RE3177M: 3-Hydroxyacyl Coenzyme A Dehydrogenase | NAD+ + 3(s)-hydroxy-4(r),8-dimethyl-nonanoyl coenzyme a <-> H+ + NADH + 3-oxo-4(r),8-dimethyl-nonanoyl-coa | mitochondrion | - | Hadha or Ehhadh or Hadh or Hsd17b10 or Hadhb | -
RE3184M: Medium-Chain Acyl Coenzyme A Dehydrogenase | FAD + 4,8 dimethylnonanoyl-coa <-> FADH2 + 4(r),8-dimethyl-trans-2-nonenoyl coenzyme a | mitochondrion | - | Acadm or Acadl or Acadsb or Acad11 | -
RE3192M: Enoyl Coenzyme A Hydratase | h2o + 4(r),8-dimethyl-trans-2-nonenoyl coenzyme a <-> 3(s)-hydroxy-4(r),8-dimethyl-nonanoyl coenzyme a | mitochondrion | - | Echs1 or Hadha or Ehhadh | -
C160CRNt: C160 transport into the mitochondria | L-Palmitoylcarnitine [cytosol] -> L-Palmitoylcarnitine [mitochondrion] | several | - | Slc25a20 | -
C81CRN2tx: Beta oxidation of fatty acid | c8:1fatty acyl-carnitine, derived from c18:4 [peroxisome] -> c8:1fatty acyl-carnitine, derived from c18:4 [cytosol] | several | - | - | -
C81CRN2tm: Beta oxidation of fatty acid | c8:1fatty acyl-carnitine, derived from c18:4 [cytosol] -> c8:1fatty acyl-carnitine, derived from c18:4 [mitochondrion] | several | - | Slc25a20 | -
CSNAT2x: carnitine dimethyl nonanoyl transferase, revsible, peroxisomal | l-carnitine + 4,8 dimethylnonanoyl-coa <-> CoA + 4,8 dimethylnonanoyl carnitine | peroxisome | - | Crat or Crot | -
CSNATer: carnitine O-acetyltransferase, endolasmic reticulum | acetyl-coa + l-carnitine <-> CoA + o acetylcarnitine c9h17no4 | endoplasmic reticulum | 2.3.1.7 | Crat | -
CSNATm: carnitine O-aceyltransferase, mitochondrial | CoA + o acetylcarnitine c9h17no4 -> acetyl-coa + l-carnitine | mitochondrion | 2.3.1.7 | Crat | -
DESAT22_2p: fatty acyl-CoA desaturase (n-C22:5CoA -> n-C22:6CoA) | o2 + H+ + NADH + clupanodonyl coa -> 2 h2o + NAD+ + cervonyl coenzyme a | peroxisome | - | Fads2 or Fads3 | -
FACOAL1811x: fatty-acid--CoA ligase (n-C18:12) | CoA + atp c10h12n5o13p3 + trans-vaccenate -> diphosphate + amp c10h12n5o7p + cis-vaccenoyl CoA | peroxisome | - | Acsl1 or Acsl3 or Acsl4 or Acsl5 or Acsl6 or Acsbg1 or Acsbg2 or LOC100773414 | -
HMR_3360: Acyl Coenzyme A Oxidase | o2 + cis-vaccenoyl CoA -> hydrogen peroxide + (2E,9Z)-octadecadienoyl-CoA(4-) | peroxisome | - | Acox3 or Acox1 | -
HMR_3343: 3-hydroxyacyl-CoA dehydratase (n-9,C18:1) | h2o + (2E,9Z)-octadecadienoyl-CoA(4-) <-> (S)-3-hyroxy-(9Z)-octadecenoyl-CoA | peroxisome | - | Hsd17b4 or Ehhadh | -
HMR_3344: 3-hydroxyacyl-CoA dehydrogenase (n-9,C18:1) | NAD+ + (S)-3-hyroxy-(9Z)-octadecenoyl-CoA -> H+ + NADH + 3-oxo-(9Z)-octadecenoyl-CoA | peroxisome | - | Hsd17b4 or Ehhadh | -
HMR_3345: acetyl-CoA C-acyltransferase (n-9,C18:1) | CoA + 3-oxo-(9Z)-octadecenoyl-CoA -> acetyl-coa + 7z-hexadecenoyl coenzyme a | peroxisome | - | LOC100754813 | -
HMR_3346: acyl-CoA oxidase (n-7,C16:1) | o2 + 7z-hexadecenoyl coenzyme a -> hydrogen peroxide + trans,cis-hexadeca-2,7-dienoyl coenzyme a | peroxisome | - | Acox1 | -
HMR_3347: 3-hydroxyacyl-CoA dehydratase (n-7,C16:1) | h2o + trans,cis-hexadeca-2,7-dienoyl coenzyme a <-> (s)-3-hydroxy-7-hexadecenoyl coenzyme a | peroxisome | - | Hsd17b4 or Ehhadh | -
HMR_3348: 3-hydroxyacyl-CoA dehydrogenase (n-7,C16:1) | NAD+ + (s)-3-hydroxy-7-hexadecenoyl coenzyme a -> H+ + NADH + (7Z)-3-oxohexadecenoyl-CoA(4-) | peroxisome | - | Hsd17b4 or Ehhadh | -
HMR_3349: acetyl-CoA C-acyltransferase (n-7,C16:1) | CoA + (7Z)-3-oxohexadecenoyl-CoA(4-) -> acetyl-coa + (5Z)-tetradecenoyl-CoA(4-) | peroxisome | - | LOC100754813 | -
HMR_3350: acyl-CoA oxidase (n-5,C14:1) | o2 + (5Z)-tetradecenoyl-CoA(4-) -> hydrogen peroxide + trans,cis-myristo-2,5-dienoyl coenzyme a | peroxisome | - | Acox1 | -
HMR_3351: 3-hydroxyacyl-CoA dehydratase (n-5,C14:1) | h2o + trans,cis-myristo-2,5-dienoyl coenzyme a <-> (3S,5Z)-3-hydroxytetradec-5-enoyl-CoA(4-) | peroxisome | - | Hsd17b4 or Ehhadh | -
HMR_3352: 3-hydroxyacyl-CoA dehydrogenase (n-5,C14:1) | NAD+ + (3S,5Z)-3-hydroxytetradec-5-enoyl-CoA(4-) -> H+ + NADH + 3-oxomyrist-5-enoyl coenzyme a | peroxisome | - | Hsd17b4 or Ehhadh | -
HMR_3353: acetyl-CoA C-acyltransferase (n-5,C14:1) | CoA + 3-oxomyrist-5-enoyl coenzyme a -> acetyl-coa + 3Z-dodecenoyl-CoA | peroxisome | - | LOC100754813 | -
HMR_3361: Enoyl Coenzyme A Hydratase | h2o + (2E,9Z)-octadecadienoyl-CoA(4-) -> (s)-3-hydroxy-11-cis-octadecenoyl coenzyme a | peroxisome | - | Ehhadh | -
HMR_3362: 3-Hydroxyacyl Coenzyme A Dehydrogenase | NAD+ + (s)-3-hydroxy-11-cis-octadecenoyl coenzyme a -> H+ + NADH + (11Z)-3-oxooctadecenoyl-CoA | peroxisome | - | Hsd17b4 or Ehhadh | -
HMR_3363: Acetyl Coenzyme A C-Acyltransferase | CoA + (11Z)-3-oxooctadecenoyl-CoA -> acetyl-coa + hexadec-2-enoyl-CoA | peroxisome | - | LOC100754813 | -
ACOATE161p: peroxisomal acyl-CoA thioesterase (C16:1) | h2o + hexadec-2-enoyl-CoA -> H+ + CoA + hexadecenoate (n-c16:1) (n-7) | peroxisome | - | Them5 or LOC100773433 | -
FACOAL161x: fatty-acid--CoA ligase (n-C16:1) | CoA + atp c10h12n5o13p3 + hexadecenoate (n-c16:1) (n-7) -> diphosphate + amp c10h12n5o7p + hexadec-2-enoyl-CoA | peroxisome | - | Acsl1 or Acsl3 or Acsbg1 or Acsl4 or Acsl6 or LOC100772169 or Acsbg2 or Acsl5 or LOC100773414 or Slc27a3 | -